Exchange and demand reactions in Klebsiella pneumoniae subsp pneumoniae KPNIH10
Subsystem of AGORA2 Klebsiella pneumoniae subsp pneumoniae KPNIH10, a genome-scale metabolic model of Klebsiella pneumoniae subsp pneumoniae KPNIH10, version 2.01. It holds 2 reactions.

Boundary reactions, cytoplasm, leaves the system: N-Methyl-2-oxoglutaramate.
Boundary reactions, extracellular, both ways: mucolactone.